1496.2748.PATRIC.KEGGprot.bhi (csbl/cdifficile_diet_interactions): Glucosinolate biosynthesis
Organism: an organism or community that the file does not name
6 reactions and 1 gene.
The model file names no subsystems; reactions are grouped by the subsystem or pathway that their identifiers have in BiGG, VMH, KEGG or MetaCyc, so a group may be only a fragment of its pathway.
The model names genes by KEGG entries, such as cdf:CD630_09900. These are probably homologs, not this organism's own genes.

reaction | equation | compartment | EC | gene rule | PMID
2-(2'-methylthio)ethylmalate hydroxymutase | 2-(2'-Methylthio)ethylmalate ⇌ 3-(2'-Methylthio)ethylmalate | cytosol | 5.4.4.- | cdf:CD630_09900 | -
2-(3'-methylthio)heptylmalate hydroxymutase | 2-(7'-Methylthio)heptylmalate ⇌ 3-(7'-Methylthio)heptylmalate | cytosol | 5.4.4.- | cdf:CD630_09900 | -
2-(3'-methylthio)butylmalate hydroxymutase | 2-(4'-Methylthio)butylmalate ⇌ 3-(4'-Methylthio)butylmalate | cytosol | 5.4.4.- | cdf:CD630_09900 | -
2-(3'-methylthio)pentylmalate hydroxymutase | 2-(5'-Methylthio)pentylmalate ⇌ 3-(5'-Methylthio)pentylmalate | cytosol | 5.4.4.- | cdf:CD630_09900 | -
2-(3'-methylthio)hexylmalate hydroxymutase | 2-(6'-Methylthio)hexylmalate ⇌ 3-(6'-Methylthio)hexylmalate | cytosol | 5.4.4.- | cdf:CD630_09900 | -
2-(3'-methylthio)propylmalate hydroxymutase | 2-(3'-Methylthio)propylmalate ⇌ 3-(3'-Methylthio)propylmalate | cytosol | 5.4.4.- | cdf:CD630_09900 | -